Cardiolipin Biosynthesis CL(18:2(9Z,12Z)/16:1(9Z)/14:0/18:4(6Z,9Z,12Z,15Z)) (SMP0294781)

Organism: Mus musculus
Category: Metabolite Pathway / Metabolic

Summary
Cardiolipin (CL) is an important component of the inner mitochondrial membrane where it constitutes about 20% of the total lipid composition. It is essential for the optimal function of numerous enzymes that are involved in mitochondrial energy metabolism (Wikipedia). Cardiolipin biosynthesis occurs mainly in the mitochondria, but there also exists an alternative synthesis route for CDP-diacylglycerol that takes place in the endoplasmic reticulum. This second route may supplement this pathway. All membrane-localized enzymes are coloured dark green in the image. First, dihydroxyacetone phosphate (or glycerone phosphate) from glycolysis is used by the cytosolic enzyme glycerol-3-phosphate dehydrogenase [NAD(+)] to synthesize sn-glycerol 3-phosphate. Second, the mitochondrial outer membrane enzyme glycerol-3-phosphate acyltransferase esterifies an acyl-group to the sn-1 position of sn-glycerol 3-phosphate to form 1-acyl-sn-glycerol 3-phosphate (lysophosphatidic acid or LPA). Third, the enzyme 1-acyl-sn-glycerol-3-phosphate acyltransferase converts LPA into phosphatidic acid (PA or 1,2-diacyl-sn-glycerol 3-phosphate) by esterifying an acyl-group to the sn-2 position of the glycerol backbone. PA is then transferred to the inner mitochondrial membrane to continue cardiolipin synthesis. Fourth, magnesium-dependent phosphatidate cytidylyltransferase catalyzes the conversion of PA into CDP-diacylglycerol. Fifth, CDP-diacylglycerol--glycerol-3-phosphate 3-phosphatidyltransferase synthesizes phosphatidylglycerophosphate (PGP). Sixth, phosphatidylglycerophosphatase and protein-tyrosine phosphatase dephosphorylates PGP to form phosphatidylglycerol (PG). Last, cardiolipin synthase catalyzes the synthesis of cardiolipin by transferring a phosphatidyl group from a second CDP-diacylglycerol to PG. It requires a divalent metal cation cofactor.

Reactions among these elements
1. Dihydroxyacetone phosphate + NADH => Glycerol 3-phosphate + NAD; catalyst: Glycerol-3-phosphate dehydrogenase [NAD(+)], cytoplasmic (Gpd1)
2. Linoleoyl-CoA + Glycerol 3-phosphate => Coenzyme A + LysoPA(18:2(9Z,12Z)/0:0); catalyst: Glycerol-3-phosphate acyltransferase (Gpam), glycerol-3-phosphate acyltransferase
3. LysoPA(18:2(9Z,12Z)/0:0) + Palmitoleyl-CoA => PA(18:2(9Z,12Z)/16:1(9Z)) + Coenzyme A; catalyst: 1-Acyl-sn-glycerol-3-phosphate acyltransferase epsilon (Agpat5)
4. Cytidine triphosphate + PA(18:2(9Z,12Z)/16:1(9Z)) => Pyrophosphate + CDP-DG(18:2(9Z,12Z)/16:1(9Z)); catalyst: Phosphatidate cytidylyltransferase 2 (Cds2)
5. CDP-DG(18:2(9Z,12Z)/16:1(9Z)) + Glycerol 3-phosphate => PGP(18:2(9Z,12Z)/16:1(9Z)) + Cytidine monophosphate; catalyst: CDP-diacylglycerol--glycerol-3-phosphate 3-phosphatidyltransferase, mitochondrial (Pgs1)

Proteins
Glycerol-3-phosphate dehydrogenase [NAD(+)], cytoplasmic (Gpd1, P13707); Glycerol-3-phosphate dehydrogenase [NAD(+)], cytoplasmic (Gpd1, Q5DTS5); 1-Acyl-sn-glycerol-3-phosphate acyltransferase epsilon (Agpat5, Q9D1E8); 1-acyl-sn-glycerol-3-phosphate acyltransferase epsilon (Agpat5, Q8CGN6); Phosphatidate cytidylyltransferase 2 (Cds2, Q99L43); Phosphatidate cytidylyltransferase 2 (Cds2, Q6NSU1); CDP-diacylglycerol--glycerol-3-phosphate 3-phosphatidyltransferase, mitochondrial (Pgs1, Q8BHF7); CDP-diacylglycerol--glycerol-3-phosphate 3-phosphatidyltransferase, mitochondrial (Pgs1, Q8R4R7); Phosphatidylglycerophosphatase and protein-tyrosine phosphatase 1 (Ptpmt1, Q66GT5); Phosphatidylglycerophosphatase and protein-tyrosine phosphatase 1 (Ptpmt1, Q9D622); Glycerol-3-phosphate acyltransferase; Cardiolipin synthase

Genes in the diagram
Gpam, Crls1

Metabolites
CDP-DG(18:2(9Z,12Z)/16:1(9Z)); Coenzyme A; Cytidine monophosphate; Cytidine triphosphate; Dihydroxyacetone phosphate; Glycerol 3-phosphate; Hydrogen Ion; Linoleoyl-CoA; LysoPA(18:2(9Z,12Z)/0:0); NAD; NADH; PA(18:2(9Z,12Z)/16:1(9Z)); Palmitoleyl-CoA; PG(16:0/16:0); PGP(18:2(9Z,12Z)/16:1(9Z)); Phosphate; Pyrophosphate; Water

References
PMID 3027100, PMID 3755721, PMID 3015943, PMID 1721057, PMID 16682971, PMID 16141072